kegg_model (ArnaudBelcour/kegg2bipartitegraph): Biosynthesis of type II polyketide backbone
Organism: an organism or community that the file does not name
20 reactions and 9 genes.

1. rxn07127
   Butanoyl-CoA + 7 Malonyl-CoA + Acyl-carrier protein => 3,5,7,9,11,13,15-Heptaoxo-octadecanoyl-[acp] + 7 CO2 + 7 CoA  (cytosol)
   Genes: K05551 or K05552 or K05553

2. malonyl-CoA:malonamoyl-[acyl-carrier protein] malonyltransferase
   Malonamoyl-[acyl-carrier protein] + 8 Malonyl-CoA => 18-Carbamoyl-3,5,7,9,11,13,15,17-octaoxooctadecanoyl-[acp] + 8 CO2 + 8 CoA  (cytosol)
   Genes: K05551 or K05552 or K05553

3. rxn07132
   18-Carbamoyl-3,5,7,9,11,13,15,17-octaoxooctadecanoyl-[acp] + NADPH + H+ => C-9 Reduced nonaketamide + NADP+  (cytosol)
   Genes: K12420

4. R09187
   C-9 Reduced nonaketamide => Nonaketamide monocyclic intermediate + 2 H2O  (cytosol)
   Genes: K14249

5. rxn07133
   Acyl-carrier protein => 3,5,7,9,11,13,15,17,19-Nonaoxo-eicosanoyl-[acp]  (cytosol)
   Genes: K05551 or K05552 or K05553

6. R09260
   3,5,7,9,11,13,15,17,19-Nonaoxo-eicosanoyl-[acp] => 7,9,12-Decaketide intermediate 1  (cytosol)

7. R09263
   7,9,12-Decaketide intermediate 1 + NADPH + H+ => 7,9,12-Decaketide intermediate 2 + NADP+  (cytosol)
   Genes: K12420

8. R09266
   7,9,12-Decaketide intermediate 2 => 7,9,12-Decaketide intermediate 3 + 2 H2O  (cytosol)
   Genes: K15884

9. R09269
   3,5,7,9,11,13,15,17,19-Nonaoxo-eicosanoyl-[acp] => 9,14-Decaketide intermediate 1 + 2 H2O  (cytosol)
   Genes: K15886

10. R09268
   3,5,7,9,11,13,15,17,19-Nonaoxo-eicosanoyl-[acp] => 7,12-Decaketide intermediate 1 + H2O  (cytosol)
   Genes: K15885

11. rxn07134
   Propanoyl-CoA + 9 Malonyl-CoA + Acyl-carrier protein => 3,5,7,9,11,13,15,17,19-Nonaoxo-henicosanoyl-[acp] + 9 CO2 + 9 CoA  (cytosol)
   Genes: K05551 or K05552 or K05553

12. R09261
   3,5,7,9,11,13,15,17,19-Nonaoxo-henicosanoyl-[acp] => 7,9,12-Decaketide intermediate 4  (cytosol)

13. R09264
   7,9,12-Decaketide intermediate 4 + NADPH + H+ => 7,9,12-Decaketide intermediate 5 + NADP+  (cytosol)
   Genes: K12420

14. R09267
   7,9,12-Decaketide intermediate 5 => 7,9,12-Decaketide intermediate 6 + 2 H2O  (cytosol)
   Genes: K15884

15. rxn07135
   Butanoyl-CoA + 9 Malonyl-CoA + Acyl-carrier protein => 3,5,7,9,11,13,15,17,19-Nonaoxo-docosanoyl-[acp] + 9 CO2 + 9 CoA  (cytosol)
   Genes: K05551 or K05552 or K05553

16. rxn07125
   Acetyl-CoA + 7 Malonyl-CoA + Acyl-carrier protein => 3,5,7,9,11,13,15-Heptaoxo-hexadecanoyl-[acp] + 7 CO2 + 7 CoA  (cytosol)
   Genes: K05551 or K05552 or K05553

17. R09259
   3,5,7,9,11,13,15-Heptaoxo-hexadecanoyl-[acp] => 7,9,12-Octaketide intermediate 1  (cytosol)
   Genes: K05551 or K05552 or K05553

18. R09262
   7,9,12-Octaketide intermediate 1 + NADPH + H+ => 7,9,12-Octaketide intermediate 2 + NADP+  (cytosol)
   Genes: K12420

19. R09265
   7,9,12-Octaketide intermediate 2 => 7,9,12-Octaketide intermediate 3 + 2 H2O  (cytosol)
   Genes: K05554

20. R09258
   8 Malonyl-CoA + Acyl-carrier protein => 3,5,7,9,11,13,15-Heptaoxo-hexadecanoyl-[acp] + 8 CO2 + 8 CoA  (cytosol)
   Genes: K05551 or K05552 or K05553

Genes: K05551, K05552, K05553, K12420, K15886, K05554, K15884, K14249, K15885